A KEGG organism pathway
Organism: Bartonella sp. Raccoon60 (Prokaryotes > Bacteria > Alphaproteobacteria > Bartonella)
The steps and any description are KEGG's general ones. This genome's genes are matched to them by orthology.

Reactions:
- Glycine => L-Serine. 5,10-Methylenetetrahydrofolate + Glycine + H2O <=> Tetrahydrofolate + L-Serine (R00945, EC 2.1.2.1). Catalysed by glycine hydroxymethyltransferase: Bra60_005280.
- 2-Phospho-D-glycerate <=> Phosphoenolpyruvate. 2-Phospho-D-glycerate <=> Phosphoenolpyruvate + H2O (R00658, EC 4.2.1.11). Catalysed by enolase 1/2/3: Bra60_007690.
- Oxaloacetate => (S)-Malate. (S)-Malate + NAD+ <=> Oxaloacetate + NADH + H+ (R00342, EC 1.1.1.37). Catalysed by malate dehydrogenase: Bra60_013350.
- Acetate <=> Acetyl-CoA. ATP + Acetate + CoA <=> AMP + Diphosphate + Acetyl-CoA (R00235, EC 6.2.1.1). Catalysed by acetyl-CoA synthetase: Bra60_012520.
- (2R)-3-Sulfolactate => 3-Sulfopyruvate. (2R)-3-Sulfolactate + NAD+ <=> 3-Sulfopyruvate + NADH + H+ (R07136, EC 1.1.1.37). Catalysed by malate dehydrogenase: Bra60_013350.
- Glycerone phosphate <=> D-Fructose 1,6-bisphosphate. D-Fructose 1,6-bisphosphate <=> Glycerone phosphate + D-Glyceraldehyde 3-phosphate (R01068, EC 4.1.2.13). Catalysed by fructose-bisphosphate aldolase, class I: Bra60_012180.
- D-Fructose 1,6-bisphosphate => D-Fructose 6-phosphate. D-Fructose 1,6-bisphosphate + H2O <=> D-Fructose 6-phosphate + Orthophosphate (R00762, EC 3.1.3.11). Catalysed by fructose-1,6-bisphosphatase II / sedoheptulose-1,7-bisphosphatase: Bra60_007060.
- L-Serine => 5,10-Methylenetetrahydromethanopterin. L-Serine + 5,6,7,8-Tetrahydromethanopterin <=> 5,10-Methylenetetrahydromethanopterin + Glycine + H2O (R09099, EC 2.1.2.1). Catalysed by glycine hydroxymethyltransferase: Bra60_005280.
- 2-Phospho-D-glycerate <=> 3-Phospho-D-glycerate (R01518, EC 5.4.2.11). Catalysed by 2,3-bisphosphoglycerate-dependent phosphoglycerate mutase: Bra60_010690.

Name of this pathway: Methane metabolism - Bartonella sp. Raccoon60
KEGG pathway barr00680
Class: Metabolism > Energy metabolism
